One subsystem of KBase model GCF_001040945.1, a genome-scale metabolic model of Herbaspirillum seropedicae: 6 reactions and 9 genes.
The model file names no subsystems; reactions are grouped by the subsystem or pathway that their identifiers have in BiGG, VMH, KEGG or MetaCyc, so a group may be only a fragment of its pathway.

1. ammonium-hydroxide:NADP+ oxidoreductase, EC 1.6.6.-, 1.7.1.15, 1.7.1.4
   3 NADH + 5 H+ + Nitrite -> 2 H2O + 3 NAD + NH3  (cytosol)
   Genes: nirB [ACP92_RS14490] and ACP92_RS14505 and ACP92_RS14500 and nirD [ACP92_RS14495]

2. carbonate hydro-lyase (carbon-dioxide-forming), EC 4.2.1.1
   H+ + H2CO3 <-> H2O + CO2  (cytosol)
   Genes: ACP92_RS16760

3. nitric oxide, NAD(P)H2:oxygen oxidoreductase, EC 1.14.12.17
   NADH + 2 O2 + 2 NO <-> NAD + H+ + 2 Nitrate  (cytosol)
   Genes: hmpA [ACP92_RS12505]

4. nitric oxide, NADPH2:oxygen oxidoreductase, EC 1.14.12.17
   NADPH + 2 O2 + 2 NO <-> NADP + H+ + 2 Nitrate  (cytosol)
   Genes: hmpA [ACP92_RS12505]

5. reduced ferredoxin:dinitrogen oxidoreductase (ATP-hydrolysing), EC 1.18.6.1
   16 H2O + 16 ATP + N2 + 8 Reducedferredoxin <-> 16 ADP + 16 Phosphate + 2 NH3 + 6 H+ + 8 Oxidizedferredoxin + H2  (cytosol)
   Genes: nifD [ACP92_RS14250] or nifK [ACP92_RS14245] or nifH [ACP92_RS14255]

6. Nitrite reductase (NAD(P)H), EC 1.7.1.4
   3 NADPH + 5 H+ + Nitrite -> 2 H2O + 3 NADP + NH3  (cytosol)
   Genes: (nirB [ACP92_RS14490] and ACP92_RS14500) or nirD [ACP92_RS14495]

Genes: nirB, ACP92_RS14505, ACP92_RS14500, nirD, ACP92_RS16760, hmpA, nifD, nifK, nifH

Subsystem: Nitrogen metabolism